Model Exported from COBRA Toolbox (emilpaulitz/PCM): Redox cofactors
Organism: an organism or community that the file does not name
3 reactions and 2 genes.

1. Alternative NAD(P)H-ubiquinone oxidoreductase C1, EC 1.10.3.11
   O2, oxygen + 2 Plastoquinol-9 + 84.8785 prot_G01140 => 2 H2O, water + 2 Plastoquinone-9  (chloroplast)
   Genes: ATTanz_1_4G29420

2. Alternative NAD(P)H-ubiquinone oxidoreductase C1, EC 1.6.5.9
   NADH + H+, proton + Plastoquinone-9 + 426.129 prot_G01515 => Plastoquinol-9 + NAD+  (chloroplast)
   Genes: ATTanz_1_5G17340

3. Alternative NAD(P)H-ubiquinone oxidoreductase C1, EC 1.6.5.9
   NADPH + H+, proton + Plastoquinone-9 + 426.129 prot_G01515 => NADP+ + Plastoquinol-9  (chloroplast)
   Genes: ATTanz_1_5G17340

Genes: ATTanz_1_4G29420, ATTanz_1_5G17340